A KEGG organism pathway
Organism: Chryseobacterium sp. C-71 (Prokaryotes > Bacteria > Bacteroidota > Chryseobacterium) (part 2 of 2)
Projected from a reference pathway through KEGG orthologs, so not all of it need apply to this organism.

Further reactions:
- Acyl-carrier protein + Malonyl-CoA <=> Malonyl-[acyl-carrier protein]. Malonyl-CoA + Acyl-carrier protein <=> CoA + Malonyl-[acyl-carrier protein] (R01626, EC 2.3.1.39). Catalysed by [acyl-carrier-protein] S-malonyltransferase: fabD (LNP04_13065).
- Acetyl-CoA <=> Malonyl-CoA. ATP + Acetyl-CoA + HCO3- <=> ADP + Orthophosphate + Malonyl-CoA (R00742, EC 6.4.1.2). Catalysed by acetyl-CoA carboxylase, biotin carboxylase subunit: accC (LNP04_08955); acetyl-CoA carboxylase carboxyl transferase subunit alpha: LNP04_09020; acetyl-CoA carboxylase carboxyl transferase subunit beta: accD (LNP04_11610); acetyl-CoA carboxylase biotin carboxyl carrier protein: accB (LNP04_08950).
- Acetaldehyde <=> Acetate. Acetaldehyde + NAD+ + H2O <=> Acetate + NADH + H+ (R00710, EC 1.2.1.3). Catalysed by aldehyde dehydrogenase (NAD+): LNP04_03220, LNP04_05540.
- Acetate <=> Acetyl-CoA. ATP + Acetate + CoA <=> AMP + Diphosphate + Acetyl-CoA (R00235, EC 6.2.1.1). Catalysed by acetyl-CoA synthetase: acs (LNP04_00400).
- Propanoyl-CoA + Acetyl-CoA <=> 2-Methylacetoacetyl-CoA. Propanoyl-CoA + Acetyl-CoA <=> CoA + 2-Methylacetoacetyl-CoA (R00927, EC 2.3.1.16). Catalysed by acetyl-CoA acyltransferase: LNP04_02415.
- cis-beta-D-Glucosyl-2-hydroxycinnamate <=> cis-2-Hydroxycinnamate. cis-beta-D-Glucosyl-2-hydroxycinnamate + H2O <=> cis-2-Hydroxycinnamate + D-Glucose (R04998, EC 3.2.1.21). Catalysed by beta-glucosidase: LNP04_00880, bglX (LNP04_01545), LNP04_01760, LNP04_01775, LNP04_17800, LNP04_18005, bglX (LNP04_18670).
- Acetaldehyde <=> Acetate. Acetaldehyde + NADP+ + H2O <=> Acetate + NADPH + H+ (R00711, EC 1.2.1.-). Catalysed by aldehyde dehydrogenase: LNP04_05635.
- Malonyl-CoA <=> Dodecanoyl-[acyl-carrier protein]. Malonyl-CoA + Acetyl-CoA <=> Dodecanoyl-[acyl-carrier protein] (R11671). Catalysed by 3-oxoacyl-[acyl-carrier protein] reductase: fabG (LNP04_09665), fabG (LNP04_11320), LNP04_11435; enoyl-[acyl-carrier protein] reductase I: LNP04_01570; [acyl-carrier-protein] S-malonyltransferase: fabD.
- L-Aspartate <=> Oxaloacetate. L-Aspartate + 2-Oxoglutarate <=> Oxaloacetate + L-Glutamate (R00355, EC 2.6.1.1). Catalysed by aspartate aminotransferase: LNP04_01480, LNP04_02805, LNP04_14775.
- Oxaloacetate <=> Phosphoenolpyruvate. ATP + Oxaloacetate <=> ADP + Phosphoenolpyruvate + CO2 (R00341, EC 4.1.1.49). Catalysed by phosphoenolpyruvate carboxykinase (ATP): pckA (LNP04_13075).
- Pyruvate <=> Phosphoenolpyruvate. ATP + Pyruvate <=> ADP + Phosphoenolpyruvate (R00200, EC 2.7.1.40). Catalysed by pyruvate kinase: pyk (LNP04_08525).
- Pyruvate <=> Acetyl-CoA. Pyruvate + CoA + NAD+ <=> Acetyl-CoA + CO2 + NADH + H+ (R00209, EC 1.2.1.104). Catalysed by pyruvate dehydrogenase E1 component subunit alpha: pdhA (LNP04_02585); pyruvate dehydrogenase E1 component subunit beta: LNP04_14980; dihydrolipoyl dehydrogenase: lpdA; pyruvate dehydrogenase E2 component (dihydrolipoyllysine-residue acetyltransferase): LNP04_02580.
- L-Tyrosine <=> 3-(4-Hydroxyphenyl)pyruvate. L-Tyrosine + 2-Oxoglutarate <=> 3-(4-Hydroxyphenyl)pyruvate + L-Glutamate (R00734, EC 2.6.1.1, 2.6.1.9). Catalysed by aspartate aminotransferase: LNP04_01480, LNP04_02805, LNP04_14775; histidinol-phosphate aminotransferase: hisC.
- Dimethylallyl diphosphate <=> tRNA containing 6-isopentenyladenosine. Dimethylallyl diphosphate + tRNA adenine <=> Diphosphate + tRNA containing 6-isopentenyladenosine (R01122, EC 2.5.1.75). Catalysed by tRNA dimethylallyltransferase: miaA (LNP04_07490).
- Menaquinone <=> Menaquinol. Menaquinone + H+ + NADH <=> Menaquinol + NAD+ (R02964, EC 1.6.5.2). Catalysed by NAD(P)H dehydrogenase (quinone): LNP04_16315; NAD(P)H dehydrogenase (quinone): LNP04_03735.
- Phylloquinol <=> Phylloquinone. Phylloquinone + NADH + H+ <=> Phylloquinol + NAD+ (R03816, EC 1.6.5.2). Catalysed by NAD(P)H dehydrogenase (quinone): LNP04_16315; NAD(P)H dehydrogenase (quinone): LNP04_03735.
- 2-Oxoglutarate <=> Succinyl-CoA. 2-Oxoglutarate + CoA + NAD+ <=> Succinyl-CoA + CO2 + NADH + H+ (R08549, EC 1.2.1.105). Catalysed by 2-oxoglutarate dehydrogenase E1 component: LNP04_03255; dihydrolipoyl dehydrogenase: lpdA; 2-oxoglutarate dehydrogenase E2 component (dihydrolipoamide succinyltransferase): LNP04_03195, odhB (LNP04_03250).
- N-Acetyl-L-glutamate <=> N-Acetyl-L-glutamate 5-phosphate. ATP + N-Acetyl-L-glutamate <=> ADP + N-Acetyl-L-glutamate 5-phosphate (R02649, EC 2.7.2.8). Catalysed by acetylglutamate kinase: argB (LNP04_00475).
- Uroporphyrinogen I <=> Coproporphyrinogen I. Uroporphyrinogen I <=> Coproporphyrinogen I + 4 CO2 (R04972, EC 4.1.1.37). Catalysed by uroporphyrinogen decarboxylase: hemE.
- Protoporphyrin <=> Magnesium protoporphyrin. ATP + Protoporphyrin + Magnesium cation + H2O <=> ADP + Orthophosphate + Magnesium protoporphyrin + 2 H+ (R03877, EC 6.6.1.1). Catalysed by magnesium chelatase subunit I: LNP04_00060.
- Heme <=> Biliverdin-IX-delta. Heme + 3 Reduced acceptor + 3 Oxygen <=> Biliverdin-IX-delta + CO + Fe2+ + 3 Acceptor + 3 H2O (R11816, EC 1.14.99.58). Catalysed by heme oxygenase (biliverdin-IX-beta and delta-forming): LNP04_16400.
- 3-Phospho-D-glycerate <=> 3-Phospho-D-glyceroyl phosphate. ATP + 3-Phospho-D-glycerate <=> ADP + 3-Phospho-D-glyceroyl phosphate (R01512, EC 2.7.2.3). Catalysed by phosphoglycerate kinase: LNP04_11270.
- 3-Phospho-D-glycerate <=> 3-Phosphonooxypyruvate. 3-Phospho-D-glycerate + NAD+ <=> 3-Phosphonooxypyruvate + NADH + H+ (R01513, EC 1.1.1.95). Catalysed by D-3-phosphoglycerate dehydrogenase / 2-oxoglutarate reductase: LNP04_01425, LNP04_09795, LNP04_19420.
- L-Serine <=> Pyruvate. L-Serine <=> Pyruvate + Ammonia (R00220, EC 4.3.1.17). Catalysed by L-serine dehydratase: LNP04_18450.
- O-Phospho-L-serine <=> 3-Phosphonooxypyruvate. O-Phospho-L-serine + 2-Oxoglutarate <=> 3-Phosphonooxypyruvate + L-Glutamate (R04173, EC 2.6.1.52). Catalysed by phosphoserine aminotransferase: serC (LNP04_01430).
- L-Serine <=> L-Cysteine. L-Serine + Hydrogen sulfide <=> L-Cysteine + H2O (R00891, EC 4.2.1.22). Catalysed by cystathionine beta-synthase: LNP04_02720, LNP04_05605.
- L-Serine <=> L-Cystathionine. L-Serine + L-Homocysteine <=> L-Cystathionine + H2O (R01290, EC 4.2.1.22). Catalysed by cystathionine beta-synthase: LNP04_02720, LNP04_05605.
- L-Cystathionine <=> L-Cysteine. L-Cystathionine + H2O <=> L-Cysteine + Ammonia + 2-Oxobutanoate (R01001, EC 4.4.1.1). Catalysed by cystathionine gamma-lyase: LNP04_05850.
- L-Homocysteine <=> L-Methionine. 5-Methyltetrahydrofolate + L-Homocysteine <=> Tetrahydrofolate + L-Methionine (R00946, EC 2.1.1.13). Catalysed by 5-methyltetrahydrofolate--homocysteine methyltransferase: LNP04_13790, metH (LNP04_13795).
- 2-Oxo-5-methylthiopentanoic acid <=> Homomethionine. 2-Oxo-5-methylthiopentanoic acid + L-Amino acid <=> Homomethionine + 2-Oxo acid (R08622, EC 2.6.1.-). Catalysed by branched-chain amino acid aminotransferase: LNP04_01360.
- 2-Phospho-D-glycerate <=> Phosphoenolpyruvate. 2-Phospho-D-glycerate <=> Phosphoenolpyruvate + H2O (R00658, EC 4.2.1.11). Catalysed by enolase 1/2/3: eno (LNP04_13570).
- 2-Phospho-D-glycerate <=> 3-Phospho-D-glycerate (R01518, EC 5.4.2.12). Catalysed by 2,3-bisphosphoglycerate-independent phosphoglycerate mutase: gpmI (LNP04_01825).
- Ammonia <=> L-Glutamine. L-Glutamine + H2O <=> L-Glutamate + Ammonia (R00256, EC 6.3.5.5). Catalysed by carbamoyl-phosphate synthase large subunit: carB; carbamoyl-phosphate synthase small subunit: LNP04_00500.
- L-Proline <=> (S)-1-Pyrroline-5-carboxylate. L-Proline + NAD+ <=> (S)-1-Pyrroline-5-carboxylate + NADH + H+ (R01248, EC 1.5.1.2). Catalysed by pyrroline-5-carboxylate reductase: proC (LNP04_14755).
- L-Proline <=> (S)-1-Pyrroline-5-carboxylate. L-Proline + NADP+ <=> (S)-1-Pyrroline-5-carboxylate + NADPH + H+ (R01251, EC 1.5.1.2). Catalysed by pyrroline-5-carboxylate reductase: proC.
- L-Proline <=> (S)-1-Pyrroline-5-carboxylate. L-Proline + Quinone <=> (S)-1-Pyrroline-5-carboxylate + Hydroquinone (R01253, EC 1.5.5.2). Catalysed by proline dehydrogenase: LNP04_02995.
- Links D-Glyceraldehyde and D-Glycerate. D-Glyceraldehyde + NAD+ + H2O <=> D-Glycerate + NADH + H+ (R01752, EC 1.2.1.3). Catalysed by aldehyde dehydrogenase (NAD+): LNP04_03220, LNP04_05540.
- CDP-diacylglycerol <=> Phosphatidylserine. CDP-diacylglycerol + L-Serine <=> CMP + Phosphatidylserine (R01800, EC 2.7.8.8). Catalysed by CDP-diacylglycerol---serine O-phosphatidyltransferase: LNP04_14955.
- Phosphatidylserine <=> Phosphatidylethanolamine. Phosphatidylserine <=> Phosphatidylethanolamine + CO2 (R02055, EC 4.1.1.65). Catalysed by phosphatidylserine decarboxylase: LNP04_12525.
- Phosphatidate <=> CDP-diacylglycerol. CTP + Phosphatidate <=> Diphosphate + CDP-diacylglycerol (R01799, EC 2.7.7.41). Catalysed by phosphatidate cytidylyltransferase: LNP04_12520.
- Phosphatidate <=> 1-Acyl-sn-glycerol 3-phosphate. Phosphatidate + CoA <=> 1-Acyl-sn-glycerol 3-phosphate + Acyl-CoA (R02241, EC 2.3.1.51). Catalysed by 1-acyl-sn-glycerol-3-phosphate acyltransferase: LNP04_14355.
- Phosphatidylethanolamine <=> Phosphatidyl-N-methylethanolamine. S-Adenosyl-L-methionine + Phosphatidylethanolamine <=> S-Adenosyl-L-homocysteine + Phosphatidyl-N-methylethanolamine (R02056, EC 2.1.1.17). Catalysed by phosphatidylethanolamine/phosphatidyl-N-methylethanolamine N-methyltransferase: LNP04_01175.
- Phosphatidyl-N-methylethanolamine <=> Phosphatidyl-N-dimethylethanolamine. S-Adenosyl-L-methionine + Phosphatidyl-N-methylethanolamine <=> S-Adenosyl-L-homocysteine + Phosphatidyl-N-dimethylethanolamine (R03424, EC 2.1.1.71). Catalysed by phosphatidylethanolamine/phosphatidyl-N-methylethanolamine N-methyltransferase: LNP04_01175.
- Phosphatidyl-N-dimethylethanolamine <=> Phosphatidylcholine. S-Adenosyl-L-methionine + Phosphatidyl-N-dimethylethanolamine <=> S-Adenosyl-L-homocysteine + Phosphatidylcholine (R01320, EC 2.1.1.71). Catalysed by phosphatidylethanolamine/phosphatidyl-N-methylethanolamine N-methyltransferase: LNP04_01175.
- ADP <=> ATP. ATP + NDP <=> ADP + Nucleoside triphosphate (R00331, EC 2.7.4.6). Catalysed by nucleoside-diphosphate kinase: LNP04_01330.
- L-Ornithine <=> L-Glutamate 5-semialdehyde. L-Ornithine + 2-Oxoglutarate <=> L-Glutamate 5-semialdehyde + L-Glutamate (R00667, EC 2.6.1.13). Catalysed by ornithine--oxo-acid transaminase: rocD (LNP04_08970).
- N-Acetyl-L-glutamate 5-semialdehyde <=> N-Acetyl-L-glutamate 5-phosphate. N-Acetyl-L-glutamate 5-semialdehyde + Orthophosphate + NADP+ <=> N-Acetyl-L-glutamate 5-phosphate + NADPH + H+ (R03443, EC 1.2.1.38). Catalysed by N-acetyl-gamma-glutamyl-phosphate reductase: argC (LNP04_00460).
- sn-Glycerol 3-phosphate <=> Glycerone phosphate. sn-Glycerol 3-phosphate + NAD+ <=> Glycerone phosphate + NADH + H+ (R00842, EC 1.1.1.94). Catalysed by glycerol-3-phosphate dehydrogenase (NAD(P)+): LNP04_06520.
- sn-Glycerol 3-phosphate <=> Glycerone phosphate. sn-Glycerol 3-phosphate + NADP+ <=> Glycerone phosphate + NADPH + H+ (R00844, EC 1.1.1.94). Catalysed by glycerol-3-phosphate dehydrogenase (NAD(P)+): LNP04_06520.
- D-Ribulose 5-phosphate <=> D-Xylulose 5-phosphate (R01529, EC 5.1.3.1). Catalysed by ribulose-phosphate 3-epimerase: rpe (LNP04_01335).
- 2-Polyprenyl-6-methoxy-1,4-benzoquinone <=> 2-Polyprenyl-3-methyl-6-methoxy-1,4-benzoquinone. 2-Polyprenyl-6-methoxy-1,4-benzoquinone + S-Adenosyl-L-methionine <=> 2-Polyprenyl-3-methyl-6-methoxy-1,4-benzoquinone + S-Adenosyl-L-homocysteine (R08774). Catalysed by demethylmenaquinone methyltransferase / 2-methoxy-6-polyprenyl-1,4-benzoquinol methylase: ubiE.
- D-Fructose 6-phosphate <=> D-Fructose 1,6-bisphosphate. ATP + D-Fructose 6-phosphate <=> ADP + D-Fructose 1,6-bisphosphate (R00756, EC 2.7.1.11). Catalysed by 6-phosphofructokinase 1: pfkA (LNP04_14620).
- D-Fructose 1,6-bisphosphate <=> Glycerone phosphate + D-Glyceraldehyde 3-phosphate (R01068, EC 4.1.2.13). Catalysed by fructose-bisphosphate aldolase, class II: fbaA (LNP04_11615).
- D-Glyceraldehyde 3-phosphate <=> Glycerone phosphate (R01015, EC 5.3.1.1). Catalysed by triosephosphate isomerase (TIM): tpiA (LNP04_18525).
- D-Glyceraldehyde 3-phosphate <=> 3-Phospho-D-glyceroyl phosphate. D-Glyceraldehyde 3-phosphate + Orthophosphate + NAD+ <=> 3-Phospho-D-glyceroyl phosphate + NADH + H+ (R01061, EC 1.2.1.12). Catalysed by glyceraldehyde 3-phosphate dehydrogenase (phosphorylating): gap (LNP04_14625).
- D-Glyceraldehyde 3-phosphate + D-Fructose 6-phosphate <=> D-Erythrose 4-phosphate + D-Xylulose 5-phosphate. D-Fructose 6-phosphate + D-Glyceraldehyde 3-phosphate <=> D-Erythrose 4-phosphate + D-Xylulose 5-phosphate (R01067, EC 2.2.1.1). Catalysed by transketolase: LNP04_00965, LNP04_00970, LNP04_15510, LNP04_15515.
- D-Glyceraldehyde 3-phosphate + Sedoheptulose 7-phosphate <=> D-Xylulose 5-phosphate + D-Ribose 5-phosphate. Sedoheptulose 7-phosphate + D-Glyceraldehyde 3-phosphate <=> D-Ribose 5-phosphate + D-Xylulose 5-phosphate (R01641, EC 2.2.1.1). Catalysed by transketolase: LNP04_00965, LNP04_00970, LNP04_15510, LNP04_15515.
- D-Ribose 5-phosphate <=> 5-Phospho-alpha-D-ribose 1-diphosphate. ATP + D-Ribose 5-phosphate <=> AMP + 5-Phospho-alpha-D-ribose 1-diphosphate (R01049, EC 2.7.6.1). Catalysed by ribose-phosphate pyrophosphokinase: LNP04_12060.
- D-Ribose 5-phosphate <=> D-Ribulose 5-phosphate (R01056, EC 5.3.1.6). Catalysed by ribose 5-phosphate isomerase B: rpiB (LNP04_11260).
- D-Glyceraldehyde 3-phosphate + Sedoheptulose 7-phosphate <=> D-Erythrose 4-phosphate + D-Fructose 6-phosphate. Sedoheptulose 7-phosphate + D-Glyceraldehyde 3-phosphate <=> D-Erythrose 4-phosphate + D-Fructose 6-phosphate (R08575, EC 2.2.1.2). Catalysed by transaldolase: fsa (LNP04_00960), fsa (LNP04_02560).
- D-Fructose 6-phosphate <=> D-Fructose 1,6-bisphosphate. D-Fructose 1,6-bisphosphate + H2O <=> D-Fructose 6-phosphate + Orthophosphate (R00762, EC 3.1.3.11). Catalysed by fructose-1,6-bisphosphatase I: fbp (LNP04_17375).
- 2-Oxoadipate <=> Glutaryl-CoA. 2-Oxoadipate + CoA + NAD+ <=> Glutaryl-CoA + CO2 + NADH + H+ (R01933, EC 1.2.1.-). Catalysed by dihydrolipoyl dehydrogenase: lpdA; 2-oxoglutarate dehydrogenase E2 component (dihydrolipoamide succinyltransferase): LNP04_03195, odhB.
- Glutaryl-CoA <=> Crotonoyl-CoA. Glutaryl-CoA + Electron-transferring flavoprotein <=> Crotonoyl-CoA + Reduced electron-transferring flavoprotein + CO2 (R02488, EC 1.3.8.6). Catalysed by glutaryl-CoA dehydrogenase: LNP04_01515, LNP04_10030.
- Indole <=> L-Tryptophan. L-Serine + Indole <=> L-Tryptophan + H2O (R00674, EC 4.2.1.20). Catalysed by tryptophan synthase alpha chain: trpA; tryptophan synthase beta chain: trpB.
- L-Arginine <=> Agmatine. L-Arginine <=> Agmatine + CO2 (R00566, EC 4.1.1.19). Catalysed by arginine decarboxylase: LNP04_06095.
- Agmatine <=> N-Carbamoylputrescine. Agmatine + H2O <=> N-Carbamoylputrescine + Ammonia (R01416, EC 3.5.3.12). Catalysed by agmatine deiminase: LNP04_16410.
- Prephenate <=> 3-(4-Hydroxyphenyl)pyruvate. Prephenate + NAD+ <=> 3-(4-Hydroxyphenyl)pyruvate + CO2 + NADH + H+ (R01728, EC 1.3.1.12). Catalysed by prephenate dehydrogenase: LNP04_18475.
- Isocitrate <=> Oxalosuccinate. Isocitrate + NADP+ <=> Oxalosuccinate + NADPH + H+ (R01899, EC 1.1.1.42). Catalysed by isocitrate dehydrogenase: LNP04_04285.
- Oxalosuccinate <=> 2-Oxoglutarate. Oxalosuccinate <=> 2-Oxoglutarate + CO2 (R00268, EC 1.1.1.42). Catalysed by isocitrate dehydrogenase: LNP04_04285.
- (S)-Malate <=> Oxaloacetate. (S)-Malate + Quinone <=> Oxaloacetate + Hydroquinone (R00361, EC 1.1.5.4). Catalysed by malate dehydrogenase (quinone): mqo (LNP04_06515).
- (S)-Malate <=> Fumarate. (S)-Malate <=> Fumarate + H2O (R01082, EC 4.2.1.2). Catalysed by fumarate hydratase, class I: LNP04_10195; fumarate hydratase, class II: fumC (LNP04_10200).
- D-Glucose 1-phosphate <=> alpha-D-Glucose 6-phosphate (R00959, EC 5.4.2.2). Catalysed by phosphoglucomutase: LNP04_02810.
- alpha-D-Glucose 6-phosphate <=> beta-D-Glucose 6-phosphate (R02739, EC 5.3.1.9). Catalysed by glucose-6-phosphate isomerase: pgi (LNP04_10050).
- beta-D-Glucose 6-phosphate <=> D-Glucono-1,5-lactone 6-phosphate. beta-D-Glucose 6-phosphate + NADP+ <=> D-Glucono-1,5-lactone 6-phosphate + NADPH + H+ (R02736, EC 1.1.1.363, 1.1.1.49). Catalysed by glucose-6-phosphate 1-dehydrogenase: zwf (LNP04_03905).
- D-Glucono-1,5-lactone 6-phosphate <=> 6-Phospho-D-gluconate. D-Glucono-1,5-lactone 6-phosphate + H2O <=> 6-Phospho-D-gluconate (R02035, EC 3.1.1.31). Catalysed by 6-phosphogluconolactonase: pgl (LNP04_03900).
- 6-Phospho-D-gluconate <=> D-Ribulose 5-phosphate. 6-Phospho-D-gluconate + NADP+ <=> D-Ribulose 5-phosphate + CO2 + NADPH + H+ (R01528, EC 1.1.1.44). Catalysed by 6-phosphogluconate dehydrogenase: gndA (LNP04_03910).
- 6-Phospho-D-gluconate <=> D-Ribulose 5-phosphate. 6-Phospho-D-gluconate + NAD+ <=> D-Ribulose 5-phosphate + CO2 + NADH + H+ (R10221, EC 1.1.1.343). Catalysed by 6-phosphogluconate dehydrogenase: gndA.
- beta-D-Glucose 6-phosphate <=> D-Glucono-1,5-lactone 6-phosphate. beta-D-Glucose 6-phosphate + NAD+ <=> D-Glucono-1,5-lactone 6-phosphate + NADH + H+ (R10907, EC 1.1.1.363). Catalysed by glucose-6-phosphate 1-dehydrogenase: zwf.
- alpha-D-Glucose 6-phosphate <=> beta-D-Fructose 6-phosphate (R02740, EC 5.3.1.9). Catalysed by glucose-6-phosphate isomerase: pgi.
- alpha-D-Glucose 6-phosphate <=> D-Fructose 6-phosphate (R13199, EC 5.3.1.9). Catalysed by glucose-6-phosphate isomerase: pgi.
- D-Glucose 1-phosphate <=> D-Glucose 6-phosphate (R08639, EC 5.4.2.2). Catalysed by phosphoglucomutase: LNP04_02810.
- D-Glucose 6-phosphate <=> D-Glucose. ATP + D-Glucose <=> ADP + D-Glucose 6-phosphate (R00299, EC 2.7.1.2). Catalysed by glucokinase: LNP04_04690; glucokinase: LNP04_10700.
- D-Glucono-1,5-lactone <=> D-Gluconic acid. D-Glucono-1,5-lactone + H2O <=> D-Gluconic acid (R01519, EC 3.1.1.17). Catalysed by gluconolactonase: LNP04_17855.
- D-Glucose 6-phosphate <=> D-Fructose 6-phosphate (R00771, EC 5.3.1.9). Catalysed by glucose-6-phosphate isomerase: pgi.
- Starch <=> D-Glucose 1-phosphate. Starch + Orthophosphate <=> Amylose + D-Glucose 1-phosphate (R02111, EC 2.4.1.1). Catalysed by glycogen phosphorylase: glgP (LNP04_15300); 4-alpha-glucanotransferase: LNP04_13840.
- Starch <=> Maltose + Dextrin. Starch <=> Dextrin + Maltose (R02112, EC 3.2.1.1). Catalysed by alpha-amylase: LNP04_05690, LNP04_08130.
- Maltodextrin <=> Maltose. Maltodextrin + H2O <=> Maltose (R11262, EC 3.2.1.1). Catalysed by alpha-amylase: LNP04_05690, LNP04_08130.
- alpha,alpha-Trehalose <=> D-Glucose. alpha,alpha-Trehalose + H2O <=> 2 D-Glucose (R00010, EC 3.2.1.28). Catalysed by alpha,alpha-trehalase: LNP04_07445.
- L-Homoserine <=> O-Succinyl-L-homoserine. Succinyl-CoA + L-Homoserine <=> CoA + O-Succinyl-L-homoserine (R01777, EC 2.3.1.46). Catalysed by homoserine O-acetyltransferase/O-succinyltransferase: LNP04_13775.
- Succinate <=> Succinyl-CoA. ATP + Succinate + CoA <=> ADP + Orthophosphate + Succinyl-CoA (R00405, EC 6.2.1.5). Catalysed by succinyl-CoA synthetase alpha subunit: sucD (LNP04_06175); succinyl-CoA synthetase beta subunit: sucC (LNP04_14565).
- Succinate <=> Fumarate. Quinone + Succinate <=> Hydroquinone + Fumarate (R02164, EC 1.3.5.1). Catalysed by succinate dehydrogenase flavoprotein subunit: LNP04_08610; succinate dehydrogenase iron-sulfur subunit: LNP04_08605; succinate dehydrogenase cytochrome b subunit: LNP04_08615.
- L-Threonine <=> Glycine. L-Threonine <=> Glycine + Acetaldehyde (R00751, EC 4.1.2.48). Catalysed by threonine aldolase: LNP04_02630.
- Links Echinenone and 3'-Hydroxyechinenone. Echinenone + 2 Reduced ferredoxin + H+ + Oxygen <=> 3'-Hydroxyechinenone + 2 Oxidized ferredoxin + H2O (R07561, EC 1.14.15.24). Catalysed by beta-carotene 3-hydroxylase: LNP04_01270.
- Links 3'-Hydroxyechinenone and Adonixanthin. 3'-Hydroxyechinenone + 2 Reduced ferredoxin + H+ + Oxygen <=> Adonixanthin + 2 Oxidized ferredoxin + H2O (R07569, EC 1.14.15.24). Catalysed by beta-carotene 3-hydroxylase: LNP04_01270.
- Echinenone <=> 3-Hydroxyechinenone. Echinenone + 2 Reduced ferredoxin + H+ + Oxygen <=> 3-Hydroxyechinenone + 2 Oxidized ferredoxin + H2O (R07562, EC 1.14.15.24). Catalysed by beta-carotene 3-hydroxylase: LNP04_01270.
- 3-Hydroxyechinenone <=> Adonixanthin. 3-Hydroxyechinenone + 2 Reduced ferredoxin + H+ + Oxygen <=> Adonixanthin + 2 Oxidized ferredoxin + H2O (R07570, EC 1.14.15.24). Catalysed by beta-carotene 3-hydroxylase: LNP04_01270.
- Penicillin <=> Penicilloic acid. Penicillin + H2O <=> Penicilloic acid (R06363, EC 3.5.2.6). Catalysed by beta-lactamase class A: bla (LNP04_01940), bla (LNP04_01980), bla-A (LNP04_04480).
- Fe-coproporphyrin III <=> Coproporphyrin III. Fe-coproporphyrin III + 2 H+ <=> Coproporphyrin III + Fe2+ (R11329, EC 4.99.1.9). Catalysed by protoporphyrin/coproporphyrin ferrochelatase: hemH.
- Aminofructose 6-phosphate <=> Iminoerythrose 4-phosphate. Aminofructose 6-phosphate + D-Ribose 5-phosphate <=> Iminoerythrose 4-phosphate + Sedoheptulose 7-phosphate (R06590, EC 2.2.1.1). Catalysed by transketolase: LNP04_00965, LNP04_00970, LNP04_15510, LNP04_15515.
- AMP <=> ADP. ATP + AMP <=> 2 ADP (R00127, EC 2.7.4.3). Catalysed by adenylate kinase: LNP04_17220.
- IMP <=> 1-(5'-Phosphoribosyl)-5-formamido-4-imidazolecarboxamide. IMP + H2O <=> 1-(5'-Phosphoribosyl)-5-formamido-4-imidazolecarboxamide (R01127, EC 3.5.4.10). Catalysed by phosphoribosylaminoimidazolecarboxamide formyltransferase / IMP cyclohydrolase: purH (LNP04_00130).
- IMP <=> Xanthosine 5'-phosphate. IMP + NAD+ + H2O <=> Xanthosine 5'-phosphate + NADH + H+ (R01130, EC 1.1.1.205). Catalysed by IMP dehydrogenase: guaB (LNP04_09210).
- Xanthosine 5'-phosphate <=> Xanthine. Xanthosine 5'-phosphate + Diphosphate <=> Xanthine + 5-Phospho-alpha-D-ribose 1-diphosphate (R02142, EC 2.4.2.8). Catalysed by hypoxanthine phosphoribosyltransferase: hpt (LNP04_17225).
- Xanthosine 5'-phosphate <=> Xanthosine. Xanthosine 5'-phosphate + H2O <=> Xanthosine + Orthophosphate (R02719, EC 3.1.3.5). Catalysed by 5'-nucleotidase: LNP04_06480; 5'/3'-nucleotidase: surE (LNP04_11355).
- Xanthosine <=> Xanthine. Xanthosine + Orthophosphate <=> Xanthine + alpha-D-Ribose 1-phosphate (R02297, EC 2.4.2.1). Catalysed by purine-nucleoside phosphorylase: deoD (LNP04_06830).
- L-Asparagine <=> L-Aspartate. L-Asparagine + H2O <=> L-Aspartate + Ammonia (R00485, EC 3.5.1.1). Catalysed by L-asparaginase: LNP04_15455; L-asparaginase / beta-aspartyl-peptidase: LNP04_03330.
- Sulfate <=> Adenylyl sulfate. ATP + Sulfate <=> Diphosphate + Adenylyl sulfate (R00529, EC 2.7.7.4). Catalysed by sulfate adenylyltransferase subunit 1: LNP04_19095; sulfate adenylyltransferase subunit 2: cysD (LNP04_19090).
- L-Asparagine <=> L-Aspartate. ATP + L-Aspartate + L-Glutamine + H2O <=> AMP + Diphosphate + L-Asparagine + L-Glutamate (R00578, EC 6.3.5.4). Catalysed by asparagine synthase (glutamine-hydrolysing): asnB (LNP04_12830), asnB (LNP04_15580).
- N-Acetylornithine <=> L-Ornithine. N-Acetylornithine + H2O <=> Acetate + L-Ornithine (R00669, EC 3.5.1.16). Catalysed by acetylornithine deacetylase: LNP04_00480.
- Ethanol <=> Acetaldehyde. Ethanol + NADP+ <=> Acetaldehyde + NADPH + H+ (R00746, EC 1.1.1.2). Catalysed by alcohol dehydrogenase (NADP+): LNP04_08140.
- 5-Phosphoribosylamine <=> 5-Phospho-alpha-D-ribose 1-diphosphate. 5-Phosphoribosylamine + Diphosphate + L-Glutamate <=> L-Glutamine + 5-Phospho-alpha-D-ribose 1-diphosphate + H2O (R01072, EC 2.4.2.14). Catalysed by amidophosphoribosyltransferase: purF (LNP04_02055).
- L-Leucine <=> 4-Methyl-2-oxopentanoate. L-Leucine + 2-Oxoglutarate <=> 4-Methyl-2-oxopentanoate + L-Glutamate (R01090, EC 2.6.1.42). Catalysed by branched-chain amino acid aminotransferase: LNP04_01360.
- alpha-D-Glucose <=> beta-D-Glucose (R01602, EC 5.1.3.3). Catalysed by aldose 1-epimerase: LNP04_00905.
- beta-D-Glucose <=> beta-D-Glucose 6-phosphate. ATP + beta-D-Glucose <=> ADP + beta-D-Glucose 6-phosphate (R01600, EC 2.7.1.2). Catalysed by glucokinase: LNP04_04690; glucokinase: LNP04_10700.
- alpha-D-Glucose <=> alpha-D-Glucose 6-phosphate. ATP + alpha-D-Glucose <=> ADP + alpha-D-Glucose 6-phosphate (R01786, EC 2.7.1.2). Catalysed by glucokinase: LNP04_04690; glucokinase: LNP04_10700.
- N-Acetylornithine <=> N-Acetyl-L-glutamate 5-semialdehyde. N-Acetylornithine + 2-Oxoglutarate <=> N-Acetyl-L-glutamate 5-semialdehyde + L-Glutamate (R02283, EC 2.6.1.11). Catalysed by acetylornithine/N-succinyldiaminopimelate aminotransferase: LNP04_00465, LNP04_15000.
- Prunasin <=> Mandelonitrile. Prunasin + H2O <=> Mandelonitrile + D-Glucose (R02558, EC 3.2.1.21). Catalysed by beta-glucosidase: LNP04_00880, bglX, LNP04_01760, LNP04_01775, LNP04_17800, LNP04_18005.
- Prunasin <=> Amygdalin. Prunasin + D-Glucose <=> Amygdalin + H2O (R02985, EC 3.2.1.21). Catalysed by beta-glucosidase: LNP04_00880, bglX, LNP04_01760, LNP04_01775, LNP04_17800, LNP04_18005.
- (S)-3-Hydroxybutanoyl-CoA <=> Crotonoyl-CoA. (S)-3-Hydroxybutanoyl-CoA <=> Crotonoyl-CoA + H2O (R03026, EC 4.2.1.150). Catalysed by short-chain-enoyl-CoA hydratase: LNP04_09760.
- 5-Phosphoribosylamine <=> 5'-Phosphoribosylglycinamide. ATP + 5-Phosphoribosylamine + Glycine <=> ADP + Orthophosphate + 5'-Phosphoribosylglycinamide (R04144, EC 6.3.4.13). Catalysed by phosphoribosylamine---glycine ligase: purD (LNP04_00135).
- 5'-Phosphoribosylglycinamide <=> 5'-Phosphoribosyl-N-formylglycinamide. 10-Formyltetrahydrofolate + 5'-Phosphoribosylglycinamide <=> Tetrahydrofolate + 5'-Phosphoribosyl-N-formylglycinamide (R04325, EC 2.1.2.2). Catalysed by phosphoribosylglycinamide formyltransferase 1: purN (LNP04_00125).
- 5'-Phosphoribosyl-N-formylglycinamide <=> 2-(Formamido)-N1-(5'-phosphoribosyl)acetamidine. ATP + 5'-Phosphoribosyl-N-formylglycinamide + L-Glutamine + H2O <=> ADP + Orthophosphate + 2-(Formamido)-N1-(5'-phosphoribosyl)acetamidine + L-Glutamate (R04463, EC 6.3.5.3). Catalysed by phosphoribosylformylglycinamidine synthase: LNP04_04540.
- 2-(Formamido)-N1-(5'-phosphoribosyl)acetamidine <=> Aminoimidazole ribotide. ATP + 2-(Formamido)-N1-(5'-phosphoribosyl)acetamidine <=> ADP + Orthophosphate + Aminoimidazole ribotide (R04208, EC 6.3.3.1). Catalysed by phosphoribosylformylglycinamidine cyclo-ligase: purM (LNP04_00120).
- Aminoimidazole ribotide <=> 5-Carboxyamino-1-(5-phospho-D-ribosyl)imidazole. ATP + Aminoimidazole ribotide + HCO3- <=> ADP + Orthophosphate + 5-Carboxyamino-1-(5-phospho-D-ribosyl)imidazole (R07404, EC 6.3.4.18). Catalysed by 5-(carboxyamino)imidazole ribonucleotide synthase: LNP04_16345.
- 5-Carboxyamino-1-(5-phospho-D-ribosyl)imidazole <=> 1-(5-Phospho-D-ribosyl)-5-amino-4-imidazolecarboxylate (R07405, EC 5.4.99.18). Catalysed by 5-(carboxyamino)imidazole ribonucleotide mutase: purE (LNP04_16370).
- 1-(5-Phospho-D-ribosyl)-5-amino-4-imidazolecarboxylate <=> 1-(5'-Phosphoribosyl)-5-amino-4-(N-succinocarboxamide)-imidazole. ATP + 1-(5-Phospho-D-ribosyl)-5-amino-4-imidazolecarboxylate + L-Aspartate <=> ADP + Orthophosphate + 1-(5'-Phosphoribosyl)-5-amino-4-(N-succinocarboxamide)-imidazole (R04591, EC 6.3.2.6). Catalysed by phosphoribosylaminoimidazole-succinocarboxamide synthase: LNP04_02060.
- 1-(5'-Phosphoribosyl)-5-amino-4-(N-succinocarboxamide)-imidazole <=> 1-(5'-Phosphoribosyl)-5-amino-4-imidazolecarboxamide. 1-(5'-Phosphoribosyl)-5-amino-4-(N-succinocarboxamide)-imidazole <=> Fumarate + 1-(5'-Phosphoribosyl)-5-amino-4-imidazolecarboxamide (R04559, EC 4.3.2.2). Catalysed by adenylosuccinate lyase: purB (LNP04_04550).
- 1-(5'-Phosphoribosyl)-5-amino-4-imidazolecarboxamide <=> 1-(5'-Phosphoribosyl)-5-formamido-4-imidazolecarboxamide. 10-Formyltetrahydrofolate + 1-(5'-Phosphoribosyl)-5-amino-4-imidazolecarboxamide <=> Tetrahydrofolate + 1-(5'-Phosphoribosyl)-5-formamido-4-imidazolecarboxamide (R04560, EC 2.1.2.3). Catalysed by phosphoribosylaminoimidazolecarboxamide formyltransferase / IMP cyclohydrolase: purH.
- 2-Octaprenyl-6-methoxy-1,4-benzoquinone <=> 2-Octaprenyl-3-methyl-6-methoxy-1,4-benzoquinone. 2-Octaprenyl-6-methoxy-1,4-benzoquinone + S-Adenosyl-L-methionine <=> 2-Octaprenyl-3-methyl-6-methoxy-1,4-benzoquinone + S-Adenosyl-L-homocysteine (R04990). Catalysed by demethylmenaquinone methyltransferase / 2-methoxy-6-polyprenyl-1,4-benzoquinol methylase: ubiE.
- D-Fructose <=> D-Fructose 6-phosphate. ATP + D-Fructose <=> ADP + D-Fructose 6-phosphate (R00760, EC 2.7.1.4). Catalysed by fructokinase: LNP04_00790.
- (S)-3-Methyl-2-oxopentanoic acid + Enzyme N6-(lipoyl)lysine <=> [Dihydrolipoyllysine-residue (2-methylpropanoyl)transferase] S-(2-methylbutanoyl)dihydrolipoyllysine + CO2 (R04225, EC 1.2.4.4). Catalysed by 2-oxoisovalerate dehydrogenase E1 component: LNP04_18745.
- Prephytoene diphosphate <=> all-trans-Phytoene + Diphosphate (R07270, EC 2.5.1.32). Catalysed by 15-cis-phytoene synthase: LNP04_01280.
- Enzyme N6-(dihydrolipoyl)lysine + NAD+ <=> Enzyme N6-(lipoyl)lysine + NADH + H+ (R07618, EC 1.8.1.4). Catalysed by dihydrolipoyl dehydrogenase: lpdA.

Other genes on the map:
- LNP04_16405: carbon-nitrogen hydrolase [K12251; EC 3.5.1.53]

Name of this pathway: Biosynthesis of secondary metabolites - Chryseobacterium sp. C-71
KEGG pathway ctur01110

Modules complete in this genome:
- C10-C20 isoprenoid biosynthesis, bacteria (M00364)
- Histidine biosynthesis, PRPP => histidine (M00026)
- Heme biosynthesis, plants and bacteria, glutamate => heme (M00121)
- Lycopene biosynthesis, geranylgeranyl-PP => lycopene (M00097)
- dTDP-L-Rha biosynthesis, Glc-1P => dTDP-L-Rha (M00793)

Related pathways:
- Glycolysis / Gluconeogenesis; Citrate cycle (TCA cycle); Pentose phosphate pathway; Ascorbate and aldarate metabolism; Ubiquinone and other terpenoid-quinone biosynthesis; Arginine biosynthesis; Purine metabolism; Alanine, aspartate and glutamate metabolism; Glycine, serine and threonine metabolism; Monobactam biosynthesis; Cysteine and methionine metabolism; Valine, leucine and isoleucine degradation; Valine, leucine and isoleucine biosynthesis; Lysine biosynthesis; Histidine metabolism; Tryptophan metabolism; Phenylalanine, tyrosine and tryptophan biosynthesis; Novobiocin biosynthesis; Cyanoamino acid metabolism; Starch and sucrose metabolism; Streptomycin biosynthesis; Polyketide sugar unit biosynthesis; Acarbose and validamycin biosynthesis; Glycerophospholipid metabolism; alpha-Linolenic acid metabolism; Glyoxylate and dicarboxylate metabolism; Butanoate metabolism; Riboflavin metabolism; Pantothenate and CoA biosynthesis; Porphyrin metabolism; Terpenoid backbone biosynthesis; Carotenoid biosynthesis; Biosynthesis of various plant secondary metabolites
